Negativibacillus_faecipullorum_corn_gapFilled_adapted (ParkinsonLab/Chicken_microbiome), a genome-scale metabolic model of an organism or community that the file does not name: subsystems with one or two reactions (part 1 of 2)

dipyrromethane cofactor biosynthesis
1. porphobilinogen:(4-[2-carboxyethyl]-3-[carboxymethyl]pyrrol-2-yl)methyltransferase (hydrolysing) (rxn00060_c0), EC 2.5.1.61, 4.3.1.8
   H2O + 4 Porphobilinogen => 4 NH3 + Hydroxymethylbilane  (cytosol)
   Genes: k141_1441_2507_1635

PWY2B4Q-9
1. ATP phosphohydrolase (protein-secreting) (rxn00062_c0), EC 7.6.2.2, 3.6.3.44
   H2O + ATP => Phosphate + H+ + ADP  (cytosol)
   Genes: (k141_1026_4451_6031 or k141_1104_8854_10596 or k141_170_1771_3543 or k141_491_535_2112 or k141_844_2615_1053) and (k141_1026_2616_4145 or k141_1104_7205_8830 or k141_1119_1906_944 or k141_1119_2885_1896 or k141_1180_490_1872 or k141_1296_416_1366 or k141_1354_1970_159 or k141_1365_1473_511 or k141_1508_6978_7718 or k141_1625_2277_1396 or k141_1625_3323_2502 or k141_170_161_1732 or k141_236_1263_373 or k141_236_2359_1343 or k141_384_2775_1969 or k141_384_3817_2873 or k141_385_903_163 or k141_471_3144_4094 or k141_510_734_2254 or k141_548_1954_575 or k141_778_4_1686) and k141_1034_453_1064 and (k141_104_946_101 or k141_1577_3887_3300 or k141_895_700_1545) and (k141_1203_1372_2388 or k141_1393_2191_3162) and (k141_1214_845_2188 or k141_1393_3976_4467 or k141_676_1_732 or k141_895_77_661)
2. ATP phosphohydrolase (lipopolysaccharide-exporting) (rxn08787_c0), EC 7.5.2.5, 3.6.3.39
   H2O [cytosol] + ATP [cytosol] + kdo2-lipid a [cytosol] => Phosphate [cytosol] + H+ [cytosol] + ADP [cytosol] + kdo2-lipid a [extracellular space]
   Genes: k141_170_1771_3543 or k141_491_535_2112 or k141_844_2615_1053

arsenate detoxification III (mycothiol)
1. ATP phosphohydrolase (protein-secreting) (rxn00062_c0), EC 7.6.2.2, 3.6.3.44
   H2O + ATP => Phosphate + H+ + ADP  (cytosol)
   Genes: (k141_1026_4451_6031 or k141_1104_8854_10596 or k141_170_1771_3543 or k141_491_535_2112 or k141_844_2615_1053) and (k141_1026_2616_4145 or k141_1104_7205_8830 or k141_1119_1906_944 or k141_1119_2885_1896 or k141_1180_490_1872 or k141_1296_416_1366 or k141_1354_1970_159 or k141_1365_1473_511 or k141_1508_6978_7718 or k141_1625_2277_1396 or k141_1625_3323_2502 or k141_170_161_1732 or k141_236_1263_373 or k141_236_2359_1343 or k141_384_2775_1969 or k141_384_3817_2873 or k141_385_903_163 or k141_471_3144_4094 or k141_510_734_2254 or k141_548_1954_575 or k141_778_4_1686) and k141_1034_453_1064 and (k141_104_946_101 or k141_1577_3887_3300 or k141_895_700_1545) and (k141_1203_1372_2388 or k141_1393_2191_3162) and (k141_1214_845_2188 or k141_1393_3976_4467 or k141_676_1_732 or k141_895_77_661)
2. ATP phosphohydrolase (ferric-ion-transporting) (rxn05195_c0), EC 3.6.3.30, 7.2.2.e
   H2O [cytosol] + ATP [cytosol] + fe3 [extracellular space] => Phosphate [cytosol] + H+ [cytosol] + ADP [cytosol] + fe3 [cytosol]
   Genes: (k141_1203_1372_2388 and (k141_1508_6978_7718 or k141_385_903_163 or k141_510_734_2254)) or k141_1031_2529_3251 or k141_1104_8980_10656 or k141_1649_4502_5776 or k141_491_535_2112

oleandomycin activation/inactivation
1. ATP phosphohydrolase (protein-secreting) (rxn00062_c0), EC 7.6.2.2, 3.6.3.44
   H2O + ATP => Phosphate + H+ + ADP  (cytosol)
   Genes: (k141_1026_4451_6031 or k141_1104_8854_10596 or k141_170_1771_3543 or k141_491_535_2112 or k141_844_2615_1053) and (k141_1026_2616_4145 or k141_1104_7205_8830 or k141_1119_1906_944 or k141_1119_2885_1896 or k141_1180_490_1872 or k141_1296_416_1366 or k141_1354_1970_159 or k141_1365_1473_511 or k141_1508_6978_7718 or k141_1625_2277_1396 or k141_1625_3323_2502 or k141_170_161_1732 or k141_236_1263_373 or k141_236_2359_1343 or k141_384_2775_1969 or k141_384_3817_2873 or k141_385_903_163 or k141_471_3144_4094 or k141_510_734_2254 or k141_548_1954_575 or k141_778_4_1686) and k141_1034_453_1064 and (k141_104_946_101 or k141_1577_3887_3300 or k141_895_700_1545) and (k141_1203_1372_2388 or k141_1393_2191_3162) and (k141_1214_845_2188 or k141_1393_3976_4467 or k141_676_1_732 or k141_895_77_661)
2. xenobiotic-transporting ATPase (rxn05641_c0), EC 7.6.2.2, 3.6.3.44
   H2O [cytosol] + ATP [cytosol] + Puromycin [cytosol] => Phosphate [cytosol] + H+ [cytosol] + ADP [cytosol] + Puromycin [extracellular space]
   Genes: (k141_1026_4451_6031 or k141_1104_8854_10596 or k141_170_1771_3543 or k141_491_535_2112 or k141_844_2615_1053) and (k141_1026_2616_4145 or k141_1104_7205_8830 or k141_1354_1970_159 or k141_170_161_1732 or k141_548_1954_575 or k141_778_4_1686)

UTP and CTP dephosphorylation II
1. ATP phosphohydrolase (protein-secreting) (rxn00062_c0), EC 7.6.2.2, 3.6.3.44
   H2O + ATP => Phosphate + H+ + ADP  (cytosol)
   Genes: (k141_1026_4451_6031 or k141_1104_8854_10596 or k141_170_1771_3543 or k141_491_535_2112 or k141_844_2615_1053) and (k141_1026_2616_4145 or k141_1104_7205_8830 or k141_1119_1906_944 or k141_1119_2885_1896 or k141_1180_490_1872 or k141_1296_416_1366 or k141_1354_1970_159 or k141_1365_1473_511 or k141_1508_6978_7718 or k141_1625_2277_1396 or k141_1625_3323_2502 or k141_170_161_1732 or k141_236_1263_373 or k141_236_2359_1343 or k141_384_2775_1969 or k141_384_3817_2873 or k141_385_903_163 or k141_471_3144_4094 or k141_510_734_2254 or k141_548_1954_575 or k141_778_4_1686) and k141_1034_453_1064 and (k141_104_946_101 or k141_1577_3887_3300 or k141_895_700_1545) and (k141_1203_1372_2388 or k141_1393_2191_3162) and (k141_1214_845_2188 or k141_1393_3976_4467 or k141_676_1_732 or k141_895_77_661)

poly(ribitol phosphate) wall teichoic acid biosynthesis I (B. subtilis)
1. ATP phosphohydrolase (protein-secreting) (rxn00062_c0), EC 7.6.2.2, 3.6.3.44
   H2O + ATP => Phosphate + H+ + ADP  (cytosol)
   Genes: (k141_1026_4451_6031 or k141_1104_8854_10596 or k141_170_1771_3543 or k141_491_535_2112 or k141_844_2615_1053) and (k141_1026_2616_4145 or k141_1104_7205_8830 or k141_1119_1906_944 or k141_1119_2885_1896 or k141_1180_490_1872 or k141_1296_416_1366 or k141_1354_1970_159 or k141_1365_1473_511 or k141_1508_6978_7718 or k141_1625_2277_1396 or k141_1625_3323_2502 or k141_170_161_1732 or k141_236_1263_373 or k141_236_2359_1343 or k141_384_2775_1969 or k141_384_3817_2873 or k141_385_903_163 or k141_471_3144_4094 or k141_510_734_2254 or k141_548_1954_575 or k141_778_4_1686) and k141_1034_453_1064 and (k141_104_946_101 or k141_1577_3887_3300 or k141_895_700_1545) and (k141_1203_1372_2388 or k141_1393_2191_3162) and (k141_1214_845_2188 or k141_1393_3976_4467 or k141_676_1_732 or k141_895_77_661)

poly(ribitol phosphate) wall teichoic acid biosynthesis II (S. aureus)
1. ATP phosphohydrolase (protein-secreting) (rxn00062_c0), EC 7.6.2.2, 3.6.3.44
   H2O + ATP => Phosphate + H+ + ADP  (cytosol)
   Genes: (k141_1026_4451_6031 or k141_1104_8854_10596 or k141_170_1771_3543 or k141_491_535_2112 or k141_844_2615_1053) and (k141_1026_2616_4145 or k141_1104_7205_8830 or k141_1119_1906_944 or k141_1119_2885_1896 or k141_1180_490_1872 or k141_1296_416_1366 or k141_1354_1970_159 or k141_1365_1473_511 or k141_1508_6978_7718 or k141_1625_2277_1396 or k141_1625_3323_2502 or k141_170_161_1732 or k141_236_1263_373 or k141_236_2359_1343 or k141_384_2775_1969 or k141_384_3817_2873 or k141_385_903_163 or k141_471_3144_4094 or k141_510_734_2254 or k141_548_1954_575 or k141_778_4_1686) and k141_1034_453_1064 and (k141_104_946_101 or k141_1577_3887_3300 or k141_895_700_1545) and (k141_1203_1372_2388 or k141_1393_2191_3162) and (k141_1214_845_2188 or k141_1393_3976_4467 or k141_676_1_732 or k141_895_77_661)

poly(3-O-beta-D-glucopyranosyl-N-acetylgalactosamine 1-phosphate) wall teichoic acid biosynthesis
1. ATP phosphohydrolase (protein-secreting) (rxn00062_c0), EC 7.6.2.2, 3.6.3.44
   H2O + ATP => Phosphate + H+ + ADP  (cytosol)
   Genes: (k141_1026_4451_6031 or k141_1104_8854_10596 or k141_170_1771_3543 or k141_491_535_2112 or k141_844_2615_1053) and (k141_1026_2616_4145 or k141_1104_7205_8830 or k141_1119_1906_944 or k141_1119_2885_1896 or k141_1180_490_1872 or k141_1296_416_1366 or k141_1354_1970_159 or k141_1365_1473_511 or k141_1508_6978_7718 or k141_1625_2277_1396 or k141_1625_3323_2502 or k141_170_161_1732 or k141_236_1263_373 or k141_236_2359_1343 or k141_384_2775_1969 or k141_384_3817_2873 or k141_385_903_163 or k141_471_3144_4094 or k141_510_734_2254 or k141_548_1954_575 or k141_778_4_1686) and k141_1034_453_1064 and (k141_104_946_101 or k141_1577_3887_3300 or k141_895_700_1545) and (k141_1203_1372_2388 or k141_1393_2191_3162) and (k141_1214_845_2188 or k141_1393_3976_4467 or k141_676_1_732 or k141_895_77_661)

arsenate detoxification II
1. ATP phosphohydrolase (protein-secreting) (rxn00062_c0), EC 7.6.2.2, 3.6.3.44
   H2O + ATP => Phosphate + H+ + ADP  (cytosol)
   Genes: (k141_1026_4451_6031 or k141_1104_8854_10596 or k141_170_1771_3543 or k141_491_535_2112 or k141_844_2615_1053) and (k141_1026_2616_4145 or k141_1104_7205_8830 or k141_1119_1906_944 or k141_1119_2885_1896 or k141_1180_490_1872 or k141_1296_416_1366 or k141_1354_1970_159 or k141_1365_1473_511 or k141_1508_6978_7718 or k141_1625_2277_1396 or k141_1625_3323_2502 or k141_170_161_1732 or k141_236_1263_373 or k141_236_2359_1343 or k141_384_2775_1969 or k141_384_3817_2873 or k141_385_903_163 or k141_471_3144_4094 or k141_510_734_2254 or k141_548_1954_575 or k141_778_4_1686) and k141_1034_453_1064 and (k141_104_946_101 or k141_1577_3887_3300 or k141_895_700_1545) and (k141_1203_1372_2388 or k141_1393_2191_3162) and (k141_1214_845_2188 or k141_1393_3976_4467 or k141_676_1_732 or k141_895_77_661)
2. ATP phosphohydrolase (ferric-ion-transporting) (rxn05195_c0), EC 3.6.3.30, 7.2.2.e
   H2O [cytosol] + ATP [cytosol] + fe3 [extracellular space] => Phosphate [cytosol] + H+ [cytosol] + ADP [cytosol] + fe3 [cytosol]
   Genes: (k141_1203_1372_2388 and (k141_1508_6978_7718 or k141_385_903_163 or k141_510_734_2254)) or k141_1031_2529_3251 or k141_1104_8980_10656 or k141_1649_4502_5776 or k141_491_535_2112

molybdenum cofactor biosynthesis
1. ATP phosphohydrolase (protein-secreting) (rxn00062_c0), EC 7.6.2.2, 3.6.3.44
   H2O + ATP => Phosphate + H+ + ADP  (cytosol)
   Genes: (k141_1026_4451_6031 or k141_1104_8854_10596 or k141_170_1771_3543 or k141_491_535_2112 or k141_844_2615_1053) and (k141_1026_2616_4145 or k141_1104_7205_8830 or k141_1119_1906_944 or k141_1119_2885_1896 or k141_1180_490_1872 or k141_1296_416_1366 or k141_1354_1970_159 or k141_1365_1473_511 or k141_1508_6978_7718 or k141_1625_2277_1396 or k141_1625_3323_2502 or k141_170_161_1732 or k141_236_1263_373 or k141_236_2359_1343 or k141_384_2775_1969 or k141_384_3817_2873 or k141_385_903_163 or k141_471_3144_4094 or k141_510_734_2254 or k141_548_1954_575 or k141_778_4_1686) and k141_1034_453_1064 and (k141_104_946_101 or k141_1577_3887_3300 or k141_895_700_1545) and (k141_1203_1372_2388 or k141_1393_2191_3162) and (k141_1214_845_2188 or k141_1393_3976_4467 or k141_676_1_732 or k141_895_77_661)
2. ATP phosphohydrolase (molybdate-importing) (rxn05619_c0), EC 3.6.3.29, 3.A.1.8.-
   H2O [cytosol] + ATP [cytosol] + Molybdate [extracellular space] => Phosphate [cytosol] + H+ [cytosol] + ADP [cytosol] + Molybdate [cytosol]
   Genes: k141_1203_1354_2361 or k141_510_761_2275

roxarsone degradation I
1. ATP phosphohydrolase (protein-secreting) (rxn00062_c0), EC 7.6.2.2, 3.6.3.44
   H2O + ATP => Phosphate + H+ + ADP  (cytosol)
   Genes: (k141_1026_4451_6031 or k141_1104_8854_10596 or k141_170_1771_3543 or k141_491_535_2112 or k141_844_2615_1053) and (k141_1026_2616_4145 or k141_1104_7205_8830 or k141_1119_1906_944 or k141_1119_2885_1896 or k141_1180_490_1872 or k141_1296_416_1366 or k141_1354_1970_159 or k141_1365_1473_511 or k141_1508_6978_7718 or k141_1625_2277_1396 or k141_1625_3323_2502 or k141_170_161_1732 or k141_236_1263_373 or k141_236_2359_1343 or k141_384_2775_1969 or k141_384_3817_2873 or k141_385_903_163 or k141_471_3144_4094 or k141_510_734_2254 or k141_548_1954_575 or k141_778_4_1686) and k141_1034_453_1064 and (k141_104_946_101 or k141_1577_3887_3300 or k141_895_700_1545) and (k141_1203_1372_2388 or k141_1393_2191_3162) and (k141_1214_845_2188 or k141_1393_3976_4467 or k141_676_1_732 or k141_895_77_661)
2. ATP phosphohydrolase (ferric-ion-transporting) (rxn05195_c0), EC 3.6.3.30, 7.2.2.e
   H2O [cytosol] + ATP [cytosol] + fe3 [extracellular space] => Phosphate [cytosol] + H+ [cytosol] + ADP [cytosol] + fe3 [cytosol]
   Genes: (k141_1203_1372_2388 and (k141_1508_6978_7718 or k141_385_903_163 or k141_510_734_2254)) or k141_1031_2529_3251 or k141_1104_8980_10656 or k141_1649_4502_5776 or k141_491_535_2112

PWY-8421
1. ATP phosphohydrolase (protein-secreting) (rxn00062_c0), EC 7.6.2.2, 3.6.3.44
   H2O + ATP => Phosphate + H+ + ADP  (cytosol)
   Genes: (k141_1026_4451_6031 or k141_1104_8854_10596 or k141_170_1771_3543 or k141_491_535_2112 or k141_844_2615_1053) and (k141_1026_2616_4145 or k141_1104_7205_8830 or k141_1119_1906_944 or k141_1119_2885_1896 or k141_1180_490_1872 or k141_1296_416_1366 or k141_1354_1970_159 or k141_1365_1473_511 or k141_1508_6978_7718 or k141_1625_2277_1396 or k141_1625_3323_2502 or k141_170_161_1732 or k141_236_1263_373 or k141_236_2359_1343 or k141_384_2775_1969 or k141_384_3817_2873 or k141_385_903_163 or k141_471_3144_4094 or k141_510_734_2254 or k141_548_1954_575 or k141_778_4_1686) and k141_1034_453_1064 and (k141_104_946_101 or k141_1577_3887_3300 or k141_895_700_1545) and (k141_1203_1372_2388 or k141_1393_2191_3162) and (k141_1214_845_2188 or k141_1393_3976_4467 or k141_676_1_732 or k141_895_77_661)
2. ATP phosphohydrolase (lipopolysaccharide-exporting) (rxn08787_c0), EC 7.5.2.5, 3.6.3.39
   H2O [cytosol] + ATP [cytosol] + kdo2-lipid a [cytosol] => Phosphate [cytosol] + H+ [cytosol] + ADP [cytosol] + kdo2-lipid a [extracellular space]
   Genes: k141_170_1771_3543 or k141_491_535_2112 or k141_844_2615_1053

PWY-8422
1. ATP phosphohydrolase (protein-secreting) (rxn00062_c0), EC 7.6.2.2, 3.6.3.44
   H2O + ATP => Phosphate + H+ + ADP  (cytosol)
   Genes: (k141_1026_4451_6031 or k141_1104_8854_10596 or k141_170_1771_3543 or k141_491_535_2112 or k141_844_2615_1053) and (k141_1026_2616_4145 or k141_1104_7205_8830 or k141_1119_1906_944 or k141_1119_2885_1896 or k141_1180_490_1872 or k141_1296_416_1366 or k141_1354_1970_159 or k141_1365_1473_511 or k141_1508_6978_7718 or k141_1625_2277_1396 or k141_1625_3323_2502 or k141_170_161_1732 or k141_236_1263_373 or k141_236_2359_1343 or k141_384_2775_1969 or k141_384_3817_2873 or k141_385_903_163 or k141_471_3144_4094 or k141_510_734_2254 or k141_548_1954_575 or k141_778_4_1686) and k141_1034_453_1064 and (k141_104_946_101 or k141_1577_3887_3300 or k141_895_700_1545) and (k141_1203_1372_2388 or k141_1393_2191_3162) and (k141_1214_845_2188 or k141_1393_3976_4467 or k141_676_1_732 or k141_895_77_661)
2. ATP phosphohydrolase (lipopolysaccharide-exporting) (rxn08787_c0), EC 7.5.2.5, 3.6.3.39
   H2O [cytosol] + ATP [cytosol] + kdo2-lipid a [cytosol] => Phosphate [cytosol] + H+ [cytosol] + ADP [cytosol] + kdo2-lipid a [extracellular space]
   Genes: k141_170_1771_3543 or k141_491_535_2112 or k141_844_2615_1053

PWY-8423
1. ATP phosphohydrolase (protein-secreting) (rxn00062_c0), EC 7.6.2.2, 3.6.3.44
   H2O + ATP => Phosphate + H+ + ADP  (cytosol)
   Genes: (k141_1026_4451_6031 or k141_1104_8854_10596 or k141_170_1771_3543 or k141_491_535_2112 or k141_844_2615_1053) and (k141_1026_2616_4145 or k141_1104_7205_8830 or k141_1119_1906_944 or k141_1119_2885_1896 or k141_1180_490_1872 or k141_1296_416_1366 or k141_1354_1970_159 or k141_1365_1473_511 or k141_1508_6978_7718 or k141_1625_2277_1396 or k141_1625_3323_2502 or k141_170_161_1732 or k141_236_1263_373 or k141_236_2359_1343 or k141_384_2775_1969 or k141_384_3817_2873 or k141_385_903_163 or k141_471_3144_4094 or k141_510_734_2254 or k141_548_1954_575 or k141_778_4_1686) and k141_1034_453_1064 and (k141_104_946_101 or k141_1577_3887_3300 or k141_895_700_1545) and (k141_1203_1372_2388 or k141_1393_2191_3162) and (k141_1214_845_2188 or k141_1393_3976_4467 or k141_676_1_732 or k141_895_77_661)
2. ATP phosphohydrolase (lipopolysaccharide-exporting) (rxn08787_c0), EC 7.5.2.5, 3.6.3.39
   H2O [cytosol] + ATP [cytosol] + kdo2-lipid a [cytosol] => Phosphate [cytosol] + H+ [cytosol] + ADP [cytosol] + kdo2-lipid a [extracellular space]
   Genes: k141_170_1771_3543 or k141_491_535_2112 or k141_844_2615_1053

poly(glycerol phosphate) wall teichoic acid biosynthesis
1. ATP phosphohydrolase (protein-secreting) (rxn00062_c0), EC 7.6.2.2, 3.6.3.44
   H2O + ATP => Phosphate + H+ + ADP  (cytosol)
   Genes: (k141_1026_4451_6031 or k141_1104_8854_10596 or k141_170_1771_3543 or k141_491_535_2112 or k141_844_2615_1053) and (k141_1026_2616_4145 or k141_1104_7205_8830 or k141_1119_1906_944 or k141_1119_2885_1896 or k141_1180_490_1872 or k141_1296_416_1366 or k141_1354_1970_159 or k141_1365_1473_511 or k141_1508_6978_7718 or k141_1625_2277_1396 or k141_1625_3323_2502 or k141_170_161_1732 or k141_236_1263_373 or k141_236_2359_1343 or k141_384_2775_1969 or k141_384_3817_2873 or k141_385_903_163 or k141_471_3144_4094 or k141_510_734_2254 or k141_548_1954_575 or k141_778_4_1686) and k141_1034_453_1064 and (k141_104_946_101 or k141_1577_3887_3300 or k141_895_700_1545) and (k141_1203_1372_2388 or k141_1393_2191_3162) and (k141_1214_845_2188 or k141_1393_3976_4467 or k141_676_1_732 or k141_895_77_661)

PI-ABC-TRANS
1. ATP phosphohydrolase (protein-secreting) (rxn00062_c0), EC 7.6.2.2, 3.6.3.44
   H2O + ATP => Phosphate + H+ + ADP  (cytosol)
   Genes: (k141_1026_4451_6031 or k141_1104_8854_10596 or k141_170_1771_3543 or k141_491_535_2112 or k141_844_2615_1053) and (k141_1026_2616_4145 or k141_1104_7205_8830 or k141_1119_1906_944 or k141_1119_2885_1896 or k141_1180_490_1872 or k141_1296_416_1366 or k141_1354_1970_159 or k141_1365_1473_511 or k141_1508_6978_7718 or k141_1625_2277_1396 or k141_1625_3323_2502 or k141_170_161_1732 or k141_236_1263_373 or k141_236_2359_1343 or k141_384_2775_1969 or k141_384_3817_2873 or k141_385_903_163 or k141_471_3144_4094 or k141_510_734_2254 or k141_548_1954_575 or k141_778_4_1686) and k141_1034_453_1064 and (k141_104_946_101 or k141_1577_3887_3300 or k141_895_700_1545) and (k141_1203_1372_2388 or k141_1393_2191_3162) and (k141_1214_845_2188 or k141_1393_3976_4467 or k141_676_1_732 or k141_895_77_661)
2. phosphate-transporting ATPase (rxn05145_c0), EC 3.6.3.27, 3.A.1.7.-, 7.3.2.1
   H2O [cytosol] + ATP [cytosol] + Phosphate [extracellular space] => 2 Phosphate [cytosol] + H+ [cytosol] + ADP [cytosol]
   Genes: k141_1026_4529_6028 or k141_1026_2616_4145 or k141_1104_8854_10596 or k141_1104_7121_8818 or k141_1119_1906_944 or k141_1119_2885_1896 or k141_1296_416_1366 or k141_1365_1473_511 or k141_1508_6978_7718 or k141_1625_2277_1396 or k141_1625_3323_2502 or k141_170_1765_3477 or k141_170_260_1729 or k141_236_1263_373 or k141_236_2359_1343 or k141_384_2775_1969 or k141_384_3817_2873 or k141_385_903_163 or k141_471_3144_4094 or k141_491_535_2112 or k141_548_1960_578 or k141_778_1_1683 or k141_844_2615_1053 or k141_1203_1357_2331 or k141_353_1151_2152

NA-F0F1ATPSYN
1. ATP phosphohydrolase (protein-secreting) (rxn00062_c0), EC 7.6.2.2, 3.6.3.44
   H2O + ATP => Phosphate + H+ + ADP  (cytosol)
   Genes: (k141_1026_4451_6031 or k141_1104_8854_10596 or k141_170_1771_3543 or k141_491_535_2112 or k141_844_2615_1053) and (k141_1026_2616_4145 or k141_1104_7205_8830 or k141_1119_1906_944 or k141_1119_2885_1896 or k141_1180_490_1872 or k141_1296_416_1366 or k141_1354_1970_159 or k141_1365_1473_511 or k141_1508_6978_7718 or k141_1625_2277_1396 or k141_1625_3323_2502 or k141_170_161_1732 or k141_236_1263_373 or k141_236_2359_1343 or k141_384_2775_1969 or k141_384_3817_2873 or k141_385_903_163 or k141_471_3144_4094 or k141_510_734_2254 or k141_548_1954_575 or k141_778_4_1686) and k141_1034_453_1064 and (k141_104_946_101 or k141_1577_3887_3300 or k141_895_700_1545) and (k141_1203_1372_2388 or k141_1393_2191_3162) and (k141_1214_845_2188 or k141_1393_3976_4467 or k141_676_1_732 or k141_895_77_661)

NAD biosynthesis from 2-amino-3-carboxymuconate semialdehyde
1. deamido-NAD+:ammonia ligase (AMP-forming) (rxn00138_c0), EC 6.3.5.1
   NH3 + ATP + Deamido-NAD => PPi + 2 H+ + NAD + AMP  (cytosol)
   Genes: k141_1642_8715_6916
2. Deamido-NAD+:L-glutamine amido-ligase (AMP-forming) (rxn00190_c0), EC 6.3.5.1
   H2O + ATP + Deamido-NAD + L-Glutamine => PPi + 2 H+ + NAD + AMP + L-Glutamate  (cytosol)
   Genes: k141_1642_8715_6916

NAD salvage pathway II (PNC IV cycle)
1. deamido-NAD+:ammonia ligase (AMP-forming) (rxn00138_c0), EC 6.3.5.1
   NH3 + ATP + Deamido-NAD => PPi + 2 H+ + NAD + AMP  (cytosol)
   Genes: k141_1642_8715_6916
2. Deamido-NAD+:L-glutamine amido-ligase (AMP-forming) (rxn00190_c0), EC 6.3.5.1
   H2O + ATP + Deamido-NAD + L-Glutamine => PPi + 2 H+ + NAD + AMP + L-Glutamate  (cytosol)
   Genes: k141_1642_8715_6916

NAD de novo biosynthesis IV (anaerobic)
1. deamido-NAD+:ammonia ligase (AMP-forming) (rxn00138_c0), EC 6.3.5.1
   NH3 + ATP + Deamido-NAD => PPi + 2 H+ + NAD + AMP  (cytosol)
   Genes: k141_1642_8715_6916
2. Deamido-NAD+:L-glutamine amido-ligase (AMP-forming) (rxn00190_c0), EC 6.3.5.1
   H2O + ATP + Deamido-NAD + L-Glutamine => PPi + 2 H+ + NAD + AMP + L-Glutamate  (cytosol)
   Genes: k141_1642_8715_6916

NAD de novo biosynthesis III
1. deamido-NAD+:ammonia ligase (AMP-forming) (rxn00138_c0), EC 6.3.5.1
   NH3 + ATP + Deamido-NAD => PPi + 2 H+ + NAD + AMP  (cytosol)
   Genes: k141_1642_8715_6916
2. Deamido-NAD+:L-glutamine amido-ligase (AMP-forming) (rxn00190_c0), EC 6.3.5.1
   H2O + ATP + Deamido-NAD + L-Glutamine => PPi + 2 H+ + NAD + AMP + L-Glutamate  (cytosol)
   Genes: k141_1642_8715_6916

NAD de novo biosynthesis I (from aspartate)
1. deamido-NAD+:ammonia ligase (AMP-forming) (rxn00138_c0), EC 6.3.5.1
   NH3 + ATP + Deamido-NAD => PPi + 2 H+ + NAD + AMP  (cytosol)
   Genes: k141_1642_8715_6916
2. Deamido-NAD+:L-glutamine amido-ligase (AMP-forming) (rxn00190_c0), EC 6.3.5.1
   H2O + ATP + Deamido-NAD + L-Glutamine => PPi + 2 H+ + NAD + AMP + L-Glutamate  (cytosol)
   Genes: k141_1642_8715_6916

adenine and adenosine salvage II
1. AMP:diphosphate phospho-D-ribosyltransferase (rxn00139_c0), EC 2.4.2.8
   PRPP + Adenine => PPi + H+ + AMP  (cytosol)
   Genes: k141_1348_1194_1724
2. GMP:diphosphate 5-phospho-alpha-D-ribosyltransferase (rxn00915_c0), EC 2.4.2.8
   PRPP + Guanine => PPi + H+ + GMP  (cytosol)
   Genes: k141_1348_1194_1724

L-alanine degradation II (to D-lactate)
1. L-Glutamate:NAD+ oxidoreductase (deaminating) (rxn00182_c0), EC 1.4.1.3
   H2O + NAD + L-Glutamate <=> H+ + NH3 + NADH + 2-Oxoglutarate  (cytosol)
   Genes: k141_791_638_1807

L-glutamate degradation I
1. L-Glutamate:NAD+ oxidoreductase (deaminating) (rxn00182_c0), EC 1.4.1.3
   H2O + NAD + L-Glutamate <=> H+ + NH3 + NADH + 2-Oxoglutarate  (cytosol)
   Genes: k141_791_638_1807

L-glutamate biosynthesis II
1. L-Glutamate:NAD+ oxidoreductase (deaminating) (rxn00182_c0), EC 1.4.1.3
   H2O + NAD + L-Glutamate <=> H+ + NH3 + NADH + 2-Oxoglutarate  (cytosol)
   Genes: k141_791_638_1807
2. L-Glutamate:NADP+ oxidoreductase (deaminating) (rxn00184_c0), EC 1.4.1.4
   H2O + NADP + L-Glutamate <=> H+ + NH3 + 2-Oxoglutarate + NADPH  (cytosol)
   Genes: k141_1084_3374_2004 and k141_791_638_1807

L-glutamate degradation V (via hydroxyglutarate)
1. L-Glutamate:NAD+ oxidoreductase (deaminating) (rxn00182_c0), EC 1.4.1.3
   H2O + NAD + L-Glutamate <=> H+ + NH3 + NADH + 2-Oxoglutarate  (cytosol)
   Genes: k141_791_638_1807

4-aminobutanoate degradation V
1. L-Glutamate:NAD+ oxidoreductase (deaminating) (rxn00182_c0), EC 1.4.1.3
   H2O + NAD + L-Glutamate <=> H+ + NH3 + NADH + 2-Oxoglutarate  (cytosol)
   Genes: k141_791_638_1807

L-glutamate degradation X
1. L-Glutamate:NAD+ oxidoreductase (deaminating) (rxn00182_c0), EC 1.4.1.3
   H2O + NAD + L-Glutamate <=> H+ + NH3 + NADH + 2-Oxoglutarate  (cytosol)
   Genes: k141_791_638_1807
2. L-Glutamate:NADP+ oxidoreductase (deaminating) (rxn00184_c0), EC 1.4.1.4
   H2O + NADP + L-Glutamate <=> H+ + NH3 + 2-Oxoglutarate + NADPH  (cytosol)
   Genes: k141_1084_3374_2004 and k141_791_638_1807

ethene biosynthesis IV (engineered)
1. L-Glutamate:NAD+ oxidoreductase (deaminating) (rxn00182_c0), EC 1.4.1.3
   H2O + NAD + L-Glutamate <=> H+ + NH3 + NADH + 2-Oxoglutarate  (cytosol)
   Genes: k141_791_638_1807

L-glutamate degradation XI (reductive Stickland reaction)
1. L-Glutamate:NAD+ oxidoreductase (deaminating) (rxn00182_c0), EC 1.4.1.3
   H2O + NAD + L-Glutamate <=> H+ + NH3 + NADH + 2-Oxoglutarate  (cytosol)
   Genes: k141_791_638_1807

L-glutamate biosynthesis III
1. L-Glutamate:NADP+ oxidoreductase (deaminating) (rxn00184_c0), EC 1.4.1.4
   H2O + NADP + L-Glutamate <=> H+ + NH3 + 2-Oxoglutarate + NADPH  (cytosol)
   Genes: k141_1084_3374_2004 and k141_791_638_1807

trans-4-hydroxy-L-proline degradation II
1. 2,5-dioxopentanoate:NADP+ 5-oxidoreductase (rxn00196_c0), EC 1.2.1.3, 1.1.1.70
   H2O + NADP + 2,5-Dioxopentanoate <=> 2 H+ + 2-Oxoglutarate + NADPH  (cytosol)
   Genes: k141_1216_320_1366 or k141_488_6996_8045

L-arabinose degradation III
1. 2,5-dioxopentanoate:NADP+ 5-oxidoreductase (rxn00196_c0), EC 1.2.1.3, 1.1.1.70
   H2O + NADP + 2,5-Dioxopentanoate <=> 2 H+ + 2-Oxoglutarate + NADPH  (cytosol)
   Genes: k141_1216_320_1366 or k141_488_6996_8045

D-galacturonate degradation II
1. 2,5-dioxopentanoate:NADP+ 5-oxidoreductase (rxn00196_c0), EC 1.2.1.3, 1.1.1.70
   H2O + NADP + 2,5-Dioxopentanoate <=> 2 H+ + 2-Oxoglutarate + NADPH  (cytosol)
   Genes: k141_1216_320_1366 or k141_488_6996_8045

D-galactarate degradation II
1. 2,5-dioxopentanoate:NADP+ 5-oxidoreductase (rxn00196_c0), EC 1.2.1.3, 1.1.1.70
   H2O + NADP + 2,5-Dioxopentanoate <=> 2 H+ + 2-Oxoglutarate + NADPH  (cytosol)
   Genes: k141_1216_320_1366 or k141_488_6996_8045

D-glucarate degradation II
1. 2,5-dioxopentanoate:NADP+ 5-oxidoreductase (rxn00196_c0), EC 1.2.1.3, 1.1.1.70
   H2O + NADP + 2,5-Dioxopentanoate <=> 2 H+ + 2-Oxoglutarate + NADPH  (cytosol)
   Genes: k141_1216_320_1366 or k141_488_6996_8045

D-glucuronate degradation II
1. 2,5-dioxopentanoate:NADP+ 5-oxidoreductase (rxn00196_c0), EC 1.2.1.3, 1.1.1.70
   H2O + NADP + 2,5-Dioxopentanoate <=> 2 H+ + 2-Oxoglutarate + NADPH  (cytosol)
   Genes: k141_1216_320_1366 or k141_488_6996_8045

L-lyxonate degradation
1. 2,5-dioxopentanoate:NADP+ 5-oxidoreductase (rxn00196_c0), EC 1.2.1.3, 1.1.1.70
   H2O + NADP + 2,5-Dioxopentanoate <=> 2 H+ + 2-Oxoglutarate + NADPH  (cytosol)
   Genes: k141_1216_320_1366 or k141_488_6996_8045

D-xylose degradation V
1. 2,5-dioxopentanoate:NADP+ 5-oxidoreductase (rxn00196_c0), EC 1.2.1.3, 1.1.1.70
   H2O + NADP + 2,5-Dioxopentanoate <=> 2 H+ + 2-Oxoglutarate + NADPH  (cytosol)
   Genes: k141_1216_320_1366 or k141_488_6996_8045

type I lipoteichoic acid biosynthesis (S. aureus)
1. UTP:alpha-D-glucose-1-phosphate uridylyltransferase (rxn00213_c0), EC 2.7.7.64, 2.7.7.9
   UTP + Glucose-1-phosphate <=> PPi + UDP-glucose  (cytosol)
   Genes: k141_298_895_1728

L-lysine fermentation to acetate and butanoate
1. ATP:acetate phosphotransferase (rxn00225_c0), EC 2.7.2.1
   ATP + Acetate <=> ADP + Acetylphosphate  (cytosol)
   Genes: k141_255_1262_69

gallate degradation III (anaerobic)
1. ATP:acetate phosphotransferase (rxn00225_c0), EC 2.7.2.1
   ATP + Acetate <=> ADP + Acetylphosphate  (cytosol)
   Genes: k141_255_1262_69

acetate and ATP formation from acetyl-CoA I
1. ATP:acetate phosphotransferase (rxn00225_c0), EC 2.7.2.1
   ATP + Acetate <=> ADP + Acetylphosphate  (cytosol)
   Genes: k141_255_1262_69

pyruvate fermentation to acetate II
1. ATP:acetate phosphotransferase (rxn00225_c0), EC 2.7.2.1
   ATP + Acetate <=> ADP + Acetylphosphate  (cytosol)
   Genes: k141_255_1262_69

glycine degradation (Stickland reaction)
1. ATP:acetate phosphotransferase (rxn00225_c0), EC 2.7.2.1
   ATP + Acetate <=> ADP + Acetylphosphate  (cytosol)
   Genes: k141_255_1262_69
2. acetyl-phosphate ammonia:thioredoxin disulfide oxidoreductase(glycine-forming) (rxn11676_c0), EC 1.21.4.2
   Phosphate + H+ + Glycine + trdrd => H2O + NH3 + Acetylphosphate + trdox  (cytosol)
   Genes: (k141_1595_5666_4374 or k141_1648_22888_21584) and k141_1648_19881_19438 and k141_1648_19091_17574

(S)-lactate fermentation to propanoate, acetate and hydrogen
1. ATP:acetate phosphotransferase (rxn00225_c0), EC 2.7.2.1
   ATP + Acetate <=> ADP + Acetylphosphate  (cytosol)
   Genes: k141_255_1262_69
2. (S)-malate hydro-lyase (fumarate-forming) (rxn00799_c0), EC 4.2.1.2
   L-Malate <=> H2O + Fumarate  (cytosol)
   Genes: k141_808_1117_2367

lactate fermentation to acetate, CO2 and hydrogen (Desulfovibrionales)
1. ATP:acetate phosphotransferase (rxn00225_c0), EC 2.7.2.1
   ATP + Acetate <=> ADP + Acetylphosphate  (cytosol)
   Genes: k141_255_1262_69

glyoxylate cycle
1. acetyl-CoA:oxaloacetate C-acetyltransferase (thioester-hydrolysing) (rxn00256_c0), EC 2.3.3.3, 2.3.3.16, 2.3.3.1, 4.1.3.7
   H2O + Acetyl-CoA + Oxaloacetate => H+ + CoA + Citrate  (cytosol)
   Genes: k141_1084_3353_2007

TCA cycle IV (2-oxoglutarate decarboxylase)
1. acetyl-CoA:oxaloacetate C-acetyltransferase (thioester-hydrolysing) (rxn00256_c0), EC 2.3.3.3, 2.3.3.16, 2.3.3.1, 4.1.3.7
   H2O + Acetyl-CoA + Oxaloacetate => H+ + CoA + Citrate  (cytosol)
   Genes: k141_1084_3353_2007
2. (S)-malate hydro-lyase (fumarate-forming) (rxn00799_c0), EC 4.2.1.2
   L-Malate <=> H2O + Fumarate  (cytosol)
   Genes: k141_808_1117_2367

partial TCA cycle (obligate autotrophs)
1. acetyl-CoA:oxaloacetate C-acetyltransferase (thioester-hydrolysing) (rxn00256_c0), EC 2.3.3.3, 2.3.3.16, 2.3.3.1, 4.1.3.7
   H2O + Acetyl-CoA + Oxaloacetate => H+ + CoA + Citrate  (cytosol)
   Genes: k141_1084_3353_2007
2. (S)-malate hydro-lyase (fumarate-forming) (rxn00799_c0), EC 4.2.1.2
   L-Malate <=> H2O + Fumarate  (cytosol)
   Genes: k141_808_1117_2367

TCA cycle V (2-oxoglutarate synthase)
1. acetyl-CoA:oxaloacetate C-acetyltransferase (thioester-hydrolysing) (rxn00256_c0), EC 2.3.3.3, 2.3.3.16, 2.3.3.1, 4.1.3.7
   H2O + Acetyl-CoA + Oxaloacetate => H+ + CoA + Citrate  (cytosol)
   Genes: k141_1084_3353_2007
2. (S)-malate hydro-lyase (fumarate-forming) (rxn00799_c0), EC 4.2.1.2
   L-Malate <=> H2O + Fumarate  (cytosol)
   Genes: k141_808_1117_2367

TCA cycle VII (acetate-producers)
1. acetyl-CoA:oxaloacetate C-acetyltransferase (thioester-hydrolysing) (rxn00256_c0), EC 2.3.3.3, 2.3.3.16, 2.3.3.1, 4.1.3.7
   H2O + Acetyl-CoA + Oxaloacetate => H+ + CoA + Citrate  (cytosol)
   Genes: k141_1084_3353_2007
2. (S)-malate hydro-lyase (fumarate-forming) (rxn00799_c0), EC 4.2.1.2
   L-Malate <=> H2O + Fumarate  (cytosol)
   Genes: k141_808_1117_2367

TCA cycle VI (Helicobacter)
1. acetyl-CoA:oxaloacetate C-acetyltransferase (thioester-hydrolysing) (rxn00256_c0), EC 2.3.3.3, 2.3.3.16, 2.3.3.1, 4.1.3.7
   H2O + Acetyl-CoA + Oxaloacetate => H+ + CoA + Citrate  (cytosol)
   Genes: k141_1084_3353_2007
2. (S)-malate hydro-lyase (fumarate-forming) (rxn00799_c0), EC 4.2.1.2
   L-Malate <=> H2O + Fumarate  (cytosol)
   Genes: k141_808_1117_2367

TCA cycle I (prokaryotic)
1. acetyl-CoA:oxaloacetate C-acetyltransferase (thioester-hydrolysing) (rxn00256_c0), EC 2.3.3.3, 2.3.3.16, 2.3.3.1, 4.1.3.7
   H2O + Acetyl-CoA + Oxaloacetate => H+ + CoA + Citrate  (cytosol)
   Genes: k141_1084_3353_2007
2. (S)-malate hydro-lyase (fumarate-forming) (rxn00799_c0), EC 4.2.1.2
   L-Malate <=> H2O + Fumarate  (cytosol)
   Genes: k141_808_1117_2367

reductive TCA cycle II
1. (3S)-citryl-CoA oxaloacetate-lyase (acetyl-CoA-forming) (rxn00259_c0), EC 4.1.3.34
   (3S)-Citryl-CoA <=> H+ + Acetyl-CoA + Oxaloacetate  (cytosol)
   Genes: k141_1537_1275_424
2. (S)-malate hydro-lyase (fumarate-forming) (rxn00799_c0), EC 4.2.1.2
   L-Malate <=> H2O + Fumarate  (cytosol)
   Genes: k141_808_1117_2367

citrate degradation
1. (3S)-citryl-CoA oxaloacetate-lyase (acetyl-CoA-forming) (rxn00259_c0), EC 4.1.3.34
   (3S)-Citryl-CoA <=> H+ + Acetyl-CoA + Oxaloacetate  (cytosol)
   Genes: k141_1537_1275_424

glycine biosynthesis III
1. L-Alanine:glyoxylate aminotransferase (rxn00272_c0), EC 2.6.1.44
   L-Alanine + Glyoxalate => Pyruvate + Glycine  (cytosol)
   Genes: k141_884_645_1496

UDP-N-acetyl-D-galactosamine biosynthesis I
1. UDP-N-acetyl-D-glucosamine 4-epimerase (rxn00295_c0), EC 5.1.3.7
   UDP-N-acetylglucosamine <=> UDP-N-acetyl-D-galactosamine  (cytosol)
   Genes: k141_1104_2657_3673

teichuronic acid biosynthesis (B. subtilis 168)
1. UDP-N-acetyl-D-glucosamine 4-epimerase (rxn00295_c0), EC 5.1.3.7
   UDP-N-acetylglucosamine <=> UDP-N-acetyl-D-galactosamine  (cytosol)
   Genes: k141_1104_2657_3673

UDP-2,3-diacetamido-2,3-dideoxy-alpha-D-mannuronate biosynthesis
1. UDP-N-acetyl-D-glucosamine:NAD+ 6-oxidoreductase (rxn00298_c0), EC 1.1.1.136
   H2O + 2 NAD + UDP-N-acetylglucosamine <=> 3 H+ + 2 NADH + UDP-N-acetyl-D-glucosaminouronate  (cytosol)
   Genes: k141_152_2459_1281

UDP-N-acetyl-alpha-D-galactosaminuronate biosynthesis
1. UDP-N-acetyl-D-glucosamine:NAD+ 6-oxidoreductase (rxn00298_c0), EC 1.1.1.136
   H2O + 2 NAD + UDP-N-acetylglucosamine <=> 3 H+ + 2 NADH + UDP-N-acetyl-D-glucosaminouronate  (cytosol)
   Genes: k141_152_2459_1281

L-homoserine biosynthesis
1. ATP:L-aspartate 4-phosphotransferase (rxn00337_c0), EC 2.7.2.4
   ATP + L-Aspartate <=> ADP + 4-Phospho-L-aspartate  (cytosol)
   Genes: k141_819_2081_876
2. L-Aspartate-4-semialdehyde:NADP+ oxidoreductase (phosphorylating) (rxn01643_c0), EC 1.2.1.11
   Phosphate + NADP + L-Aspartate4-semialdehyde <=> H+ + NADPH + 4-Phospho-L-aspartate  (cytosol)
   Genes: k141_644_1452_436

ectoine biosynthesis
1. ATP:L-aspartate 4-phosphotransferase (rxn00337_c0), EC 2.7.2.4
   ATP + L-Aspartate <=> ADP + 4-Phospho-L-aspartate  (cytosol)
   Genes: k141_819_2081_876
2. L-Aspartate-4-semialdehyde:NADP+ oxidoreductase (phosphorylating) (rxn01643_c0), EC 1.2.1.11
   Phosphate + NADP + L-Aspartate4-semialdehyde <=> H+ + NADPH + 4-Phospho-L-aspartate  (cytosol)
   Genes: k141_644_1452_436

spermidine biosynthesis II
1. ATP:L-aspartate 4-phosphotransferase (rxn00337_c0), EC 2.7.2.4
   ATP + L-Aspartate <=> ADP + 4-Phospho-L-aspartate  (cytosol)
   Genes: k141_819_2081_876
2. L-Aspartate-4-semialdehyde:NADP+ oxidoreductase (phosphorylating) (rxn01643_c0), EC 1.2.1.11
   Phosphate + NADP + L-Aspartate4-semialdehyde <=> H+ + NADPH + 4-Phospho-L-aspartate  (cytosol)
   Genes: k141_644_1452_436

norspermidine biosynthesis
1. ATP:L-aspartate 4-phosphotransferase (rxn00337_c0), EC 2.7.2.4
   ATP + L-Aspartate <=> ADP + 4-Phospho-L-aspartate  (cytosol)
   Genes: k141_819_2081_876
2. L-Aspartate-4-semialdehyde:NADP+ oxidoreductase (phosphorylating) (rxn01643_c0), EC 1.2.1.11
   Phosphate + NADP + L-Aspartate4-semialdehyde <=> H+ + NADPH + 4-Phospho-L-aspartate  (cytosol)
   Genes: k141_644_1452_436

grixazone biosynthesis
1. ATP:L-aspartate 4-phosphotransferase (rxn00337_c0), EC 2.7.2.4
   ATP + L-Aspartate <=> ADP + 4-Phospho-L-aspartate  (cytosol)
   Genes: k141_819_2081_876
2. L-Aspartate-4-semialdehyde:NADP+ oxidoreductase (phosphorylating) (rxn01643_c0), EC 1.2.1.11
   Phosphate + NADP + L-Aspartate4-semialdehyde <=> H+ + NADPH + 4-Phospho-L-aspartate  (cytosol)
   Genes: k141_644_1452_436

L-methionine biosynthesis IV
1. ATP:L-aspartate 4-phosphotransferase (rxn00337_c0), EC 2.7.2.4
   ATP + L-Aspartate <=> ADP + 4-Phospho-L-aspartate  (cytosol)
   Genes: k141_819_2081_876
2. L-Aspartate-4-semialdehyde:NADP+ oxidoreductase (phosphorylating) (rxn01643_c0), EC 1.2.1.11
   Phosphate + NADP + L-Aspartate4-semialdehyde <=> H+ + NADPH + 4-Phospho-L-aspartate  (cytosol)
   Genes: k141_644_1452_436

platensimycin biosynthesis
1. ATP:L-aspartate 4-phosphotransferase (rxn00337_c0), EC 2.7.2.4
   ATP + L-Aspartate <=> ADP + 4-Phospho-L-aspartate  (cytosol)
   Genes: k141_819_2081_876
2. L-Aspartate-4-semialdehyde:NADP+ oxidoreductase (phosphorylating) (rxn01643_c0), EC 1.2.1.11
   Phosphate + NADP + L-Aspartate4-semialdehyde <=> H+ + NADPH + 4-Phospho-L-aspartate  (cytosol)
   Genes: k141_644_1452_436

cremeomycin biosynthesis
1. ATP:L-aspartate 4-phosphotransferase (rxn00337_c0), EC 2.7.2.4
   ATP + L-Aspartate <=> ADP + 4-Phospho-L-aspartate  (cytosol)
   Genes: k141_819_2081_876
2. L-Aspartate-4-semialdehyde:NADP+ oxidoreductase (phosphorylating) (rxn01643_c0), EC 1.2.1.11
   Phosphate + NADP + L-Aspartate4-semialdehyde <=> H+ + NADPH + 4-Phospho-L-aspartate  (cytosol)
   Genes: k141_644_1452_436

PWY-6559-2
1. ATP:L-aspartate 4-phosphotransferase (rxn00337_c0), EC 2.7.2.4
   ATP + L-Aspartate <=> ADP + 4-Phospho-L-aspartate  (cytosol)
   Genes: k141_819_2081_876
2. L-Aspartate-4-semialdehyde:NADP+ oxidoreductase (phosphorylating) (rxn01643_c0), EC 1.2.1.11
   Phosphate + NADP + L-Aspartate4-semialdehyde <=> H+ + NADPH + 4-Phospho-L-aspartate  (cytosol)
   Genes: k141_644_1452_436

THRBIOSYN-GS
1. ATP:L-aspartate 4-phosphotransferase (rxn00337_c0), EC 2.7.2.4
   ATP + L-Aspartate <=> ADP + 4-Phospho-L-aspartate  (cytosol)
   Genes: k141_819_2081_876
2. L-Aspartate-4-semialdehyde:NADP+ oxidoreductase (phosphorylating) (rxn01643_c0), EC 1.2.1.11
   Phosphate + NADP + L-Aspartate4-semialdehyde <=> H+ + NADPH + 4-Phospho-L-aspartate  (cytosol)
   Genes: k141_644_1452_436

L-asparagine degradation I
1. L-Asparagine amidohydrolase (rxn00342_c0), EC 3.5.1.38, 3.5.1.1
   H2O + L-Asparagine => NH3 + L-Aspartate  (cytosol)
   Genes: k141_1417_3_842

PWY-8402
1. L-Asparagine amidohydrolase (rxn00342_c0), EC 3.5.1.38, 3.5.1.1
   H2O + L-Asparagine => NH3 + L-Aspartate  (cytosol)
   Genes: k141_1417_3_842

L-glutamate degradation II
1. L-Aspartate ammonia-lyase (rxn00347_c0), EC 4.3.1.1
   L-Aspartate => NH3 + Fumarate  (cytosol)
   Genes: k141_808_1126_2490

PWY-8419
1. L-Aspartate ammonia-lyase (rxn00347_c0), EC 4.3.1.1
   L-Aspartate => NH3 + Fumarate  (cytosol)
   Genes: k141_808_1126_2490